Phosphatidylcholine Biosynthesis PC(20:2(11Z,14Z)/20:2(11Z,14Z)) (SMP0014635, PW015506)

Organism: Homo sapiens
Category: Metabolite Pathway / Metabolic

Description:
Phosphatidylcholines (PC) are a class of phospholipids that incorporate a phosphocholine headgroup into a diacylglycerol backbone. They are the most abundant phospholipid in eukaryotic cell membranes and has both structural and signalling roles. In eukaryotes, there exist two phosphatidylcholine biosynthesis pathways: the Kennedy pathway and the methylation pathway. The Kennedy pathway begins with the direct phosphorylation of free choline into phosphocholine followed by conversion into CDP-choline and subsequently phosphatidylcholine. It is the major synthesis route in animals. The methylation pathway involves the 3 successive methylations of phosphatidylethanolamine to form phosphatidylcholine. The first reaction of the Kennedy pathway involves the cytosol-localized enzyme choline/ethanolamine kinase catalyzing the conversion of choline into phosphocholine. Second, choline-phosphate cytidylyltransferase, localized to the endoplasmic reticulum membrane, catalyzes the conversion of phosphocholine to CDP-choline. Last, choline/ethanolaminephosphotransferase catalyzes phosphatidylcholine biosynthesis from CDP-choline. It requires either magnesium or manganese ions as cofactors. A parallel Kennedy pathway forms phosphatidylethanolamine from ethanolamine - the only difference being a different enzyme, ethanolamine-phosphate cytidylyltransferase, catalyzing the second step. Phosphatidylethanolamine is also synthesized from phosphatidylserine in the mitochondrial membrane by phosphatidylserine decarboxylase. Phosphatidylethanolamine funnels into the methylation pathway in which phosphatidylethanolamine N-methyltransferase (PEMT) then catalyzes three sequential N-methylation steps to convert phosphatidylethanolamine to phosphatidylcholine. PEMT uses S-adenosyl-L-methionine as a methyl donor.

Reactions and transport:
1. Ethanolamine + Adenosine triphosphate => Adenosine diphosphate + Hydrogen Ion + O-Phosphoethanolamine; enzyme: Choline kinase alpha (CHKA); EC 2.7.1.82
2. Cytidine triphosphate + O-Phosphoethanolamine => CDP-Ethanolamine + Pyrophosphate; enzyme: Ethanolamine-phosphate cytidylyltransferase (PCYT2); EC 2.7.7.14
3. CDP-Ethanolamine + DG(20:2(11Z,14Z)/20:2(11Z,14Z)/0:0) => Cytidine monophosphate + PE(20:2(11Z,14Z)/20:2(11Z,14Z)); enzyme: Choline/ethanolaminephosphotransferase 1 (CEPT1)
4. PE(20:2(11Z,14Z)/20:2(11Z,14Z)) + S-Adenosylmethionine => S-Adenosylhomocysteine + PE-NMe(20:2(11Z,14Z)/20:2(11Z,14Z)); enzyme: Phosphatidylethanolamine N-methyltransferase (PEMT)
5. PE-NMe(20:2(11Z,14Z)/20:2(11Z,14Z)) + S-Adenosylmethionine => S-Adenosylhomocysteine + PE-NMe2(20:2(11Z,14Z)/20:2(11Z,14Z)); enzyme: Phosphatidylethanolamine N-methyltransferase (PEMT); EC 2.1.1.71
6. S-Adenosylmethionine + PE-NMe2(20:2(11Z,14Z)/20:2(11Z,14Z)) => S-Adenosylhomocysteine + PC(20:2(11Z,14Z)/20:2(11Z,14Z)); enzyme: Phosphatidylethanolamine N-methyltransferase (PEMT); EC 2.1.1.71
7. Choline + Adenosine triphosphate => Adenosine diphosphate + Phosphorylcholine; enzyme: Choline kinase alpha (CHKA)
8. Cytidine triphosphate + Phosphorylcholine => CDP-Choline + Pyrophosphate; enzyme: Choline-phosphate cytidylyltransferase A (PCYT1A); EC 2.7.7.15
9. CDP-Choline + DG(20:2(11Z,14Z)/20:2(11Z,14Z)/0:0) => Cytidine monophosphate + Hydrogen Ion + PC(20:2(11Z,14Z)/20:2(11Z,14Z)); enzyme: Choline/ethanolaminephosphotransferase 1 (CEPT1)
10. PS(20:2(11Z,14Z)/20:2(11Z,14Z)) => PE(20:2(11Z,14Z)/20:2(11Z,14Z)) + Carbon dioxide; enzyme: Phosphatidylserine decarboxylase proenzyme (PISD)

Proteins:
Phosphatidylethanolamine N-methyltransferase (PEMT, Q9UBM1); Phosphatidylserine decarboxylase proenzyme (PISD, Q9UG56); Ethanolamine-phosphate cytidylyltransferase (PCYT2, Q99447); Choline/ethanolaminephosphotransferase 1 (CEPT1, Q9Y6K0); Choline kinase alpha (CHKA, P35790); Choline-phosphate cytidylyltransferase A (PCYT1A, P49585)

Metabolites:
Adenosine diphosphate; Adenosine triphosphate; CDP-Choline; CDP-Ethanolamine; Carbon dioxide; Choline; Cytidine monophosphate; Cytidine triphosphate; DG(20:2(11Z,14Z)/20:2(11Z,14Z)/0:0); Ethanolamine; Hydrogen Ion; O-Phosphoethanolamine; PC(20:2(11Z,14Z)/20:2(11Z,14Z)); PE(20:2(11Z,14Z)/20:2(11Z,14Z)); PE-NMe(20:2(11Z,14Z)/20:2(11Z,14Z)); PE-NMe2(20:2(11Z,14Z)/20:2(11Z,14Z)); PS(20:2(11Z,14Z)/20:2(11Z,14Z)); Phosphorylcholine; Pyrophosphate; S-Adenosylhomocysteine; S-Adenosylmethionine

References:
PMID 19915674, PMID 22791820, PMID 10893425, PMID 24387990, PMID 24387991, PMID 7918629, PMID 9083101, PMID 14702039